One subsystem of E. coli iJR904 (bioasp/meneco-pp), a genome-scale metabolic model of an organism or community that the file does not name: 6 reactions.
The model file names no subsystems; reactions are grouped by the subsystem or pathway that their identifiers have in BiGG, VMH, KEGG or MetaCyc, so a group may be only a fragment of its pathway.

1. L-alanine transaminase, EC 2.6.1.2
   2-Oxoglutarate + ala-L <-> Pyruvate + glu-L  (cytosol)

2. Aspartate transaminase, EC 2.6.1.1
   2-Oxoglutarate + asp-L <-> glu-L + Oxaloacetate  (cytosol)

3. L-asparaginase, EC 3.5.1.1, 3.5.1.38, 3.5.5.4
   asn-L + H2O -> asp-L + Ammonium  (periplasm)

4. Asparagine synthase (glutamine-hydrolysing), EC 6.3.5.4
   asp-L + ATP C10H12N5O13P3 + gln-L + H2O -> H+ + glu-L + Diphosphate + asn-L + AMP C10H12N5O7P  (cytosol)

5. Asparagine synthetase, EC 6.3.1.1, 6.3.5.4
   asp-L + ATP C10H12N5O13P3 + Ammonium -> H+ + Diphosphate + asn-L + AMP C10H12N5O7P  (cytosol)

6. D-Amino acid dehydrogenase, EC 1.4.99.1
   ala-D + Flavin adenine dinucleotide oxidized + H2O -> Pyruvate + Flavin adenine dinucleotide reduced + Ammonium  (cytosol)

Subsystem: Alanine and Aspartate Metabolism